AGORA2 Salmonella enterica subsp enterica serovar Agona str 48 E 08: Nucleotide salvage pathway
Organism: Salmonella enterica subsp enterica serovar Agona str 48 E 08
4 reactions and 6 genes.

1. Adenine Phosphoribosyltransferase (ADPT), EC 2.4.2.7, 2.4.2.8
   Adenine + 5-Phospho-alpha-D-ribose 1-diphosphate -> AMP + Diphosphate  (cytosol)
   Genes: WP_000127350.1 or SA48_RS09010

2. Guanine Phosphoribosyltransferase (GUAPRT), EC 2.4.2.22, 2.4.2.7, 2.4.2.8
   Guanine + 5-Phospho-alpha-D-ribose 1-diphosphate -> GMP + Diphosphate  (cytosol)
   Genes: SA48_RS24290 or SA48_RS25715

3. Hypoxanthine Phosphoribosyltransferase (Hypoxanthine) (HXPRT), EC 2.4.2.8
   Hypoxanthine + 5-Phospho-alpha-D-ribose 1-diphosphate -> IMP + Diphosphate  (cytosol)
   Genes: SA48_RS24290

4. uracil phosphoribosyltransferase (UPPRT), EC 2.4.2.9
   5-Phospho-alpha-D-ribose 1-diphosphate + uracil -> Diphosphate + UMP  (cytosol)
   Genes: unknown gene and (WP_000706208.1 or SA48_RS18795)